test_dfba_model (Halo-GEM), a genome-scale metabolic model of an organism that the file does not name: subsystems with one or two reactions (part 2 of 3)

glyphosate degradation II
- H2O + glyphosate + O2 + 1.64174e-05 prot_TD01GL003211 → (aminomethyl)phosphonate + Glyoxylate + Hydrogen peroxide in the cytosol. glyphosate oxidase (No1) (EC 1.4.3.19), encoded by TD01GL003211.

dipicolinate biosynthesis;3-dehydroquinate biosynthesis II (archaea);L-methionine biosynthesis IV (archaea);L-lysine biosynthesis I;grixazone biosynthesis;L-lysine biosynthesis VI;L-lysine biosynthesis III;L-lysine biosynthesis II;norspermidine biosynthesis;spermidine biosynthesis II;L-homoserine biosynthesis;ectoine biosynthesis
- ATP + L-Aspartate + 0.000424518 prot_TD01GL000741 → ADP + 4-Phospho-L-aspartate in the cytosol. aspartokinase;aspartate kinase I;aspartate kinase II;aspartate kinase III (No1) (EC 2.7.2.4), encoded by TD01GL000741.

L-tryptophan degradation to 2-amino-3-carboxymuconate semialdehyde;2-nitrobenzoate degradation I;L-tryptophan degradation XII (Geobacillus);L-tryptophan degradation XI (mammalian, via kynurenine)
- 3-hydroxyanthranilate + O2 + 0.00549362 prot_TD01GL000439 → 2-amino-3-carboxymuconate-6-semialdehyde + H+ in the cytosol. 3-hydroxyanthranilate 3,4-dioxygenase (No1) (EC 1.13.11.6), encoded by TD01GL000439.

limonene degradation IV (anaerobic)
- ATP + CoA + Perillic acid + 1.91997e-06 prot_TD01GL001316 → AMP + Diphosphate + Perillyl-CoA in the cytosol. perillate-CoA ligase (No1), encoded by TD01GL001316.

fructose degradation
- ATP + beta-D-fructofuranose 1-phosphate + 0.000353256 prot_TD01GL001407 → ADP + beta-D-fructose 1,6-bisphosphate + H+ in the cytosol. 1-phosphofructokinase (No1) (EC 2.7.1.56), encoded by TD01GL001407.

di-trans,poly-cis-undecaprenyl phosphate biosynthesis
- 8 Isopentenyl diphosphate + Farnesyl diphosphate + 7.65708e-05 prot_TD01GL000527 → 8 Diphosphate + di-trans,octa-cis-undecaprenyl diphosphate in the cytosol. ditrans,polycis-undecaprenyl-diphosphate synthase [(2E,6E)-farnesyl-diphosphate specific] (No1) (EC 2.5.1.31), encoded by TD01GL000527.

inosine-5'-phosphate biosynthesis III;inosine-5'-phosphate biosynthesis I
- 5-amino-1-(5-phospho-beta-D-ribosyl)imidazole + ATP + hydrogencarbonate + 8.09258e-05 prot_TD01GL002689 → ADP + 5-phosphoribosyl-5-carboxyaminoimidazole + 2 H+ + phosphate in the cytosol. 5-(carboxyamino)imidazole ribonucleotide synthase (No1) (EC 6.3.4.18), encoded by TD01GL002689.

4-amino-2-methyl-5-diphosphomethylpyrimidine biosynthesis
- 5-amino-1-(5-phospho-beta-D-ribosyl)imidazole + S-Adenosyl-L-methionine + 3.54449 prot_TD01GL000947 → 4-Amino-2-methyl-5-phosphomethylpyrimidine + carbon monoxide + 5'-Deoxyadenosine + formate + L-Methionine + 3 H+ in the cytosol. phosphomethylpyrimidine synthase (No1) (EC 4.1.99.17), encoded by TD01GL000947.

3,8-divinyl-chlorophyllide a biosynthesis I (aerobic, light-dependent);3,8-divinyl-chlorophyllide a biosynthesis III (aerobic, light independent);superpathway of heme b biosynthesis from uroporphyrinogen-III;heme b biosynthesis I (aerobic)
- 3 O2 + Protoporphyrinogen IX + 0.000481858 prot_TD01GL003797 → 3 Hydrogen peroxide + Protoporphyrin in the cytosol. protoporphyrinogen IX oxidase;protoporphyrinogen oxidase (No1) (EC 1.3.3.4), encoded by TD01GL003797.

Kdo8N transfer to lipid IVA
- ATP + alpha-Kdo8N-(2rarr6)-lipid IVA + 0.182436 prot_TD01GL000016 → ADP + 4-O-phospho-alpha-Kdo8N-(2rarr6)-lipid IVA + H+ in the cytosol. 8-amino-3,8-dideoxy-D-manno-octulosonate kinase (No1) (EC 2.7.1.166), encoded by TD01GL000016.

glutaminyl-tRNAgln biosynthesis via transamidation
- ATP + GLN-tRNAs + L-Glutamate + 0.221555 prot_TD01GL001051 → AMP + L-glutamyl-tRNAGln + Diphosphate in the cytosol. glutamyl-tRNAGln synthetase (No1) (EC 6.1.1.24), encoded by TD01GL001051.

4-chlorocatechol degradation;chlorosalicylate degradation
- (2R)-2-chloro-2,5-dihydro-5-oxofuran-2-acetate + 0.00171907 prot_TD01GL003512 → 3-chloro-cis,cis-muconate + H+ in the cytosol. 3-chloro-cis,cis-muconate dehalogenase;3-chloro-cis,cis-muconate cycloisomerase;2-chloro-2,5-dihydro-5-oxofuran-2-acetate lyase (decyclizing);chloromuconate cycloisomerase (No1) (EC 5.5.1.7), encoded by TD01GL003512.
- 3-chloro-cis,cis-muconate + H+ + 1.16061e-05 prot_TD01GL003512 → (2R)-2-chloro-2,5-dihydro-5-oxofuran-2-acetate in the cytosol. 3-chloro-cis,cis-muconate dehalogenase;3-chloro-cis,cis-muconate cycloisomerase;2-chloro-2,5-dihydro-5-oxofuran-2-acetate lyase (decyclizing);chloromuconate cycloisomerase (reversible) (No1) (EC 5.5.1.7), encoded by TD01GL003512.

L-methionine degradation II;hypoglycin biosynthesis;L-threonine degradation I;L-isoleucine biosynthesis I (from threonine)
- H2O + 2-iminobutanoate + H+ + 0.656653 prot_TD01GL003750 → 2-Oxobutanoate + ammonium in the cytosol. 2-iminobutanoate deaminase (No1) (EC 3.5.99.10), encoded by TD01GL003750.

cob(II)yrinate a,c-diamide biosynthesis I (early cobalt insertion)
- 2 ATP + 2 H2O + cobyrinate + 2 L-Glutamine + 0.000242877 prot_TD01GL001466 → 2 ADP + cob(II)yrinate a,c-diamide + 2 L-Glutamate + 2 H+ + 2 phosphate in the cytosol. cobyrinate a,c-diamide synthase;cobyrinate A,C-diamide synthase (No1) (EC 6.3.5.11), encoded by TD01GL001466.

CMP-8-amino-3,8-dideoxy-D-manno-octulosonate biosynthesis;CMP-3-deoxy-D-manno-octulosonate biosynthesis
- H2O + D-arabinofuranose 5-phosphate + Phosphoenolpyruvate + 0.000123414 prot_TD01GL000732 → 3-deoxy-D-manno-octulosonate 8-phosphate + phosphate in the cytosol. 3-deoxy-D-manno-octulosonate 8-phosphate synthase;3-deoxy-8-phosphooctulonate synthase (No1) (EC 2.5.1.55), encoded by TD01GL000732.

tetramethylpyrazine degradation
- H2O + (Z)-N,N'-(but-2-ene-2,3-diyl)diacetamide + 0.0016863 prot_TD01GL002427 → acetamide + N-(3-oxobutan-2-yl)acetamide in the cytosol. (Z)-N,N'-(but-2-ene-2,3-diyl)diacetamide hydrolase (No1), encoded by TD01GL002427.

putrescine biosynthesis II;spermidine biosynthesis III;putrescine biosynthesis I;arginine dependent acid resistance;L-arginine degradation IV (arginine decarboxylase/agmatine deiminase pathway);L-arginine degradation III (arginine decarboxylase/agmatinase pathway)
- L-Arginine + H+ + 0.00308124 prot_TD01GL003171 → Agmatine + CO2 in the cytosol. arginine decarboxylase;arginine decarboxylase, degradative;pyruvoyl-dependent arginine decarboxylase;arginine decarboxylase, biosynthetic (No1) (EC 4.1.1.19), encoded by TD01GL003171.
- Agmatine + CO2 + 2.31931e-05 prot_TD01GL003171 → L-Arginine + H+ in the cytosol. arginine decarboxylase;arginine decarboxylase, degradative;pyruvoyl-dependent arginine decarboxylase;arginine decarboxylase, biosynthetic (reversible) (No1) (EC 4.1.1.19), encoded by TD01GL003171.

streptomycin biosynthesis;myo-inositol degradation II;myo-, chiro- and scyllo-inositol degradation;myo-inositol degradation I
- myo-inositol + NAD+ + 0.00408191 prot_TD01GL003421 → scyllo-inosose + NADH + H+ in the cytosol. myo-inositol 2-dehydrogenase (No1) (EC 1.1.1.18), encoded by TD01GL003421.
- scyllo-inosose + NADH + H+ + 6.72107e-05 prot_TD01GL003421 → myo-inositol + NAD+ in the cytosol. myo-inositol 2-dehydrogenase (reversible) (No1) (EC 1.1.1.18), encoded by TD01GL003421.

allantoin degradation to glyoxylate III;allantoin degradation to glyoxylate I
- (-)-Ureidoglycolate + 0.000428861 prot_TD01GL003016 → Glyoxylate + Urea in the cytosol. ureidoglycolate urea-lyase;ureidoglycolate lyase (No1) (EC 4.3.2.3), encoded by TD01GL003016.

aminopropanol phosphate biosynthesis I
- L-threonine 3-O-phosphate + H+ + 5.44453e-05 prot_TD01GL001448 → CO2 + (R)-1-amino-2-propanol O-2-phosphate in the cytosol. L-threonine-O-3-phosphate decarboxylase;threonine-phosphate decarboxylase (No1) (EC 4.1.1.81), encoded by TD01GL001448.

tRNA-uridine 2-thiolation and selenation (bacteria);tRNA-uridine 2-thiolation (thermophilic bacteria);tRNA-uridine 2-thiolation (yeast mitochondria);tRNA-uridine 2-thiolation (mammalian mitochondria);tRNA-uridine 2-thiolation (cytoplasmic);molybdenum cofactor biosynthesis;thiazole biosynthesis I (facultative anaerobic bacteria);thiazole biosynthesis II (aerobic bacteria);L-alanine biosynthesis III
- L-Cysteine + -Cys- → L-Alanine + C15812 in the cytosol. cysteine desulfurase;L-cysteine:[protein cysteine] sulfurtransferase, encoded by TD01GL000663.

gentisate degradation I;5-nitroanthranilate degradation
- H2O + 3-fumarylpyruvate + 2.46596e-05 prot_TD01GL003172 → Fumarate + H+ + Pyruvate in the cytosol. fumarylpyruvate hydrolase;3-fumarylpyruvate hydrolase (No1) (EC 3.7.1.20), encoded by TD01GL003172.

alcaligin biosynthesis;putrebactin biosynthesis
- NADPH + O2 + Putrescine + 0.0182854 prot_TD01GL003568 → N-hydroxyputrescine + H2O + NADP+ in the cytosol. putrescine N-hydroxylase (No1), encoded by TD01GL003568.

4-nitrophenol degradation II;2,4,5-trichlorophenoxyacetate degradation
- 2-hydroxy-1,4-benzoquinone + NADH + 2 H+ + 2.88818e-05 prot_TD01GL001833 → hydroxyquinol + NAD+ in the cytosol. hydroxybenzoquinone reductase;2-hydroxy-1,4-benzoquinone reductase (No1) (EC 1.6.5.7), encoded by TD01GL001833.

nicotinate degradation III
- (S)-2-formylglutarate + NADH + H+ + 0.524767 prot_TD01GL001052 → (S)-2-hydroxymethylglutarate + NAD+ in the cytosol. 2-(hydroxymethyl)glutarate dehydrogenase (No1) (EC 1.1.1.291), encoded by TD01GL001052.
- (R)-3-methylitaconate + 0.00880847 prot_TD01GL001251 → dimethylmaleate in the cytosol. 3-methylitaconate Delta-isomerase (No1) (EC 5.3.3.6), encoded by TD01GL001251.

tRNA charging;tetrapyrrole biosynthesis I (from glutamate)
- ATP + TRNA (Glu) + L-Glutamate + 3.82017e-05 prot_TD01GL001051 → AMP + Charged-GLT-tRNAs + Diphosphate in the cytosol. glutamyl-tRNAGlu synthetase;glutamatemdashtRNA ligase (No1) (EC 6.1.1.17), encoded by TD01GL001051.

purine ribonucleosides degradation
- Alpha-D-Ribose 1-phosphate + 0.533605 prot_TD01GL000924 → ribose-5-phosphate in the cytosol. phosphodeoxyribomutase;alpha-D-ribose 1,5-phosphomutase (No1) (EC 5.4.2.7), encoded by TD01GL000924.
- ribose-5-phosphate + 3.75054e-07 prot_TD01GL000924 → Alpha-D-Ribose 1-phosphate in the cytosol. phosphodeoxyribomutase;alpha-D-ribose 1,5-phosphomutase (reversible) (No1) (EC 5.4.2.7), encoded by TD01GL000924.

mannosylglycerate biosynthesis I
- 2-O-(alpha-D-mannosyl)-3-phospho-D-glycerate + H2O + 2.03499e-05 prot_TD01GL002588 → 2-O-(alpha-D-mannosyl)-D-glycerate + phosphate in the cytosol. mannosyl-3-phosphoglycerate phosphatase (No1) (EC 3.1.3.70), encoded by TD01GL002588.

2-chloroacrylate degradation I
- 2-chloroacrylate + NADPH + H+ + 0.000852194 prot_TD01GL002135 → (S)-2-chloropropanoate + NADP+ in the cytosol. 2-chloroacrylate reductase (No1) (EC 1.3.1.103), encoded by TD01GL002135.
- (S)-2-chloropropanoate + H2O + 0.00176748 prot_TD01GL002966 → Chloride + D-Lactate + H+ in the cytosol. (S)-2-chloropropionate dehalogenase (No1) (EC 3.8.1.2), encoded by TD01GL002966.

L-lysine biosynthesis V
- C-terminal-L-glutamyl-gamma-L-alpha-aminoadipate 6-phosphate(4-) + NADPH + H+ + 0.000624953 prot_TD01GL003795 → C-terminal-L-glutamyl-gamma-L-alpha-aminoadipate semialdehyde(2-) + NADP+ + phosphate in the cytosol. [LysW]-L-2-aminoadipate 6-phosphate reductase (No1), encoded by TD01GL003795.

acetan biosynthesis;xanthan biosynthesis
- UDP-alpha-D-glucose + di-trans,octa-cis-undecaprenyl phosphate + 0.000122952 prot_TD01GL002531 → alpha-D-glucopyranosyl-diphosphoundecaprenol + UMP in the cytosol. UDP-glucose:undecaprenyl-phosphate glucose-1-phosphate transferase;undecaprenyl-phosphate glucose phosphotransferase (No1) (EC 2.7.8.31), encoded by TD01GL002531.

androstenedione degradation
- ATP + CoA + 3-[(3aS,4S,7aS)-7a-methyl-1,5-dioxo-octahydro-1H-inden-4-yl]propanoate + 5.29881e-06 prot_TD01GL002207 → AMP + 3-[(3aS,4S,7aS)-7a-methyl-1,5-dioxo-octahydro-1H-inden-4-yl]propanoyl-CoA + Diphosphate in the cytosol. acyl-CoA synthetase;3-[(3aS,4S,7aS)-7a-methyl-1,5-dioxo-octahydro-1H-inden-4-yl]propanoyl:CoA ligase (No1) (EC 6.2.1.41), encoded by TD01GL002207.

ethanol degradation IV
- Ethanol + Hydrogen peroxide + 5.37913e-08 prot_TD01GL001045 → Acetaldehyde + 2 H2O in the cytosol. ethanol peroxidase (No1) (EC 1.11.1.6), encoded by TD01GL001045.

pyridoxal 5'-phosphate biosynthesis I
- O-Phospho-4-hydroxy-L-threonine + NAD+ + 6.49878e-06 prot_TD01GL002914 → 3-amino-1-hydroxyacetone 1-phosphate + CO2 + NADH in the cytosol. 4-hydroxythreonine-4-phosphate dehydrogenase (No1) (EC 1.1.1.262), encoded by TD01GL002914.
- 3-amino-1-hydroxyacetone 1-phosphate + 1-deoxy-D-xylulose 5-phosphate + 1.15266e-06 prot_TD01GL002225 → 2 H2O + H+ + Pyridoxine 5'-phosphate + phosphate in the cytosol. pyridoxine 5'-phosphate synthase (No1) (EC 2.6.99.2), encoded by TD01GL002225.

cis-zeatin biosynthesis
- Dimethylallyl diphosphate + 4.11395e-07 prot_TD01GL002377 + 16S -rRNA adenine → 2-methylthio-N-dimethylallyladenosine37 in tRNA + Diphosphate in the cytosol. tRNA dimethylallyltransferase (No1) (EC 2.5.1.75), encoded by TD01GL002377.

L-lysine degradation V;L-lysine degradation VI
- 2 H2O + 1-piperideine 6-carboxylate + NAD+ → L-2-aminoadipate + NADH + H+ in the cytosol. L-alpha-aminoadipate delta-semialdehyde:NAD oxidoreductase;Delta1-piperideine-6-carboxylate dehydrogenase, encoded by TD01GL003503.

bis(guanylyl molybdenum cofactor) biosynthesis
- Molybdopterin + MoO2-molybdopterin cofactor + H+ → H2O + Bis-molybdenum cofactor in the cytosol. bis(molybdenum cofactor) synthase, encoded by TD01GL003337.
- Bis-molybdenum cofactor + 2 GTP + 2 H+ + 0.000240202 prot_TD01GL003337 → bis(guanylyl molybdopterin) cofactor + 2 Diphosphate in the cytosol. bis(molybdenum cofactor) guanylyltransferase (No1) (EC 2.7.7.77), encoded by TD01GL003337.

tabtoxinine-beta-lactam biosynthesis
- H2O + beta-tabtoxin + 0.00173784 prot_TD01GL003514 → tabtoxinine-beta-lactam + L-Threonine in the cytosol. beta-tabtoxin peptidase (No1), encoded by TD01GL003514.

dipicolinate biosynthesis;L-lysine biosynthesis I;L-lysine biosynthesis VI;L-lysine biosynthesis III;L-lysine biosynthesis II
- L-Aspartate 4-semialdehyde + Pyruvate + 4.80647e-08 prot_TD01GL003087 → (2S,4S)-4-hydroxy-2,3,4,5-tetrahydrodipicolinate + H2O + H+ in the cytosol. 4-hydroxy-tetrahydrodipicolinate synthase;dihydrodipicolinate synthase (No1) (EC 4.3.3.7), encoded by TD01GL003087.

allantoin degradation to ureidoglycolate II (ammonia producing);allantoin degradation to glyoxylate II
- H2O + (S)-ureidoglycine + 0.0189066 prot_TD01GL003017 → ammonium + (-)-Ureidoglycolate in the cytosol. (S)-ureidoglycine aminohydrolase (No1) (EC 3.5.3.26), encoded by TD01GL003017.

D-xylose degradation III;D-xylose degradation V;D-xylose degradation IV;ethylene glycol biosynthesis (engineered)
- D-xylonate + 7.05608e-06 prot_TD01GL002089 → 2-dehydro-3-deoxy-D-arabinonate + H2O in the cytosol. D-xylonate dehydratase (No1) (EC 4.2.1.82), encoded by TD01GL002089.

2,2'-dihydroxybiphenyl degradation;2-amino-3-carboxymuconate semialdehyde degradation to 2-hydroxypentadienoate;2-aminophenol degradation;2-nitrobenzoate degradation I;2,3-dihydroxybenzoate degradation;4-amino-3-hydroxybenzoate degradation;catechol degradation to 2-hydroxypentadienoate II;protocatechuate degradation III (para-cleavage pathway);3-chlorocatechol degradation III (meta pathway);orthanilate degradation
- (3E)-2-oxohex-3-enedioate + H+ + 0.000132303 prot_TD01GL000437 → CO2 + (2Z)-2-hydroxypenta-2,4-dienoate in the cytosol. 2-oxo-3-hexenedioate decarboxylase (No1) (EC 4.1.1.77), encoded by TD01GL000437.

3,3'-thiodipropanoate degradation
- ACYL-COA + 3-sulfinopropionate + 2.31196e-07 prot_TD01GL000714 → 3-sulfinopropanoyl-CoA + Carboxylates in the cytosol. acyl-CoA:3-sulfinopropionate CoA-transferase (No1), encoded by TD01GL000714.

adenosine nucleotides degradation II
- AMP + H2O + 0.00108674 prot_TD01GL000254 → Adenosine + phosphate in the cytosol. 5'-AMP nucleotidase;AMP 5'-nucleotidase;AMP phosphohydrolase;AMP phosphatase (No1) (EC 3.1.3.5), encoded by TD01GL000254.

2,5-xylenol and 3,5-xylenol degradation;L-isoleucine biosynthesis II
- (R)-citramalate + 2.30453e-05 prot_TD01GL001628 → citraconate + H2O in the cytosol. (R)-2-methylmalate hydro-lyase (2-methylmaleate-forming) (No1) (EC 4.2.1.35), encoded by TD01GL001628.
- citraconate + H2O + 3.77685e-06 prot_TD01GL001628 → (R)-citramalate in the cytosol. (R)-2-methylmalate hydro-lyase (2-methylmaleate-forming) (reversible) (No1) (EC 4.2.1.35), encoded by TD01GL001628.

tetrapyrrole biosynthesis I (from glutamate)
- Charged-GLT-tRNAs + NADPH + H+ + 0.000844099 prot_TD01GL001188 → TRNA (Glu) + L-Glutamate 1-semialdehyde + NADP+ in the cytosol. glutamyl-tRNA reductase (No1) (EC 1.2.1.70), encoded by TD01GL001188.

PRPP biosynthesis
- ATP + ribose-5-phosphate + 0.127427 prot_TD01GL001184 → AMP + H+ + 5-Phospho-alpha-D-ribose 1-diphosphate in the cytosol. ribose-phosphate pyrophosphokinase;ribose-phosphate diphosphokinase (No1) (EC 2.7.6.1), encoded by TD01GL001184.
- AMP + H+ + 5-Phospho-alpha-D-ribose 1-diphosphate + 0.107448 prot_TD01GL001184 → ATP + ribose-5-phosphate in the cytosol. ribose-phosphate pyrophosphokinase;ribose-phosphate diphosphokinase (reversible) (No1) (EC 2.7.6.1), encoded by TD01GL001184.

glutarate degradation;L-lysine degradation I
- 2-Oxoglutarate + glutarate + O2 + 1.27532e-05 prot_TD01GL002177 → CO2 + (S)-2-Hydroxyglutarate + Succinate in the cytosol. glutarate hydroxylase;glutarate dioxygenase (No1) (EC 1.14.11.64), encoded by TD01GL002177.

bisucaberin biosynthesis;desferrioxamine E biosynthesis;desferrioxamine B biosynthesis
- N-hydroxycadaverine + Succinyl-CoA → CoA + N-hydroxy-N-succinylcadaverine in the cytosol. hydroxycadaverine succinyl-transferase;hydroxycadaverine acyl transferase, encoded by TD01GL003570.

pyrroloquinoline quinone biosynthesis
- EXXXY peptide + S-Adenosyl-L-methionine + 0.303265 prot_TD01GL003452 → 5'-Deoxyadenosine + L-Methionine + H+ + E-Y cross-linked EXXXY peptide in the cytosol. glutamate Cgamma-tyrosine C3 ligase (No1) (EC 1.21.98.4), encoded by TD01GL003452.
- 6-(2-amino-2-carboxyethyl)-7,8-dioxo-1,2,3,4,7,8-hexahydroquinoline 2,4-dicarboxylate + 3 O2 + 0.00369128 prot_TD01GL003450 → 2 H2O + 2 Hydrogen peroxide + pyrroloquinoline quinone + H+ in the cytosol. pyrroloquinoline-quinone synthase (No1) (EC 1.3.3.11), encoded by TD01GL003450.

L-lysine degradation I;L-lysine degradation X;cadaverine biosynthesis;bisucaberin biosynthesis;desferrioxamine E biosynthesis;desferrioxamine B biosynthesis;lupanine biosynthesis;aminopropylcadaverine biosynthesis
- L-Lysine + H+ + 0.00601261 prot_TD01GL003567 → 1,5-Diaminopentane + CO2 in the cytosol. L-lysine decarboxylase (No1) (EC 4.1.1.18), encoded by TD01GL003567.

phenolphthiocerol biosynthesis
- 17-4-hydroxyphenylheptadecanoyl-PpsAE + 2 (S)-methylmalonyl-CoA + 3 Malonyl CoA + 5 NADPH + 10 H+ + 0.00615882 prot_TD01GL002476 → 5 CO2 + 5 CoA + 2 H2O + 5 NADP+ + O-(S-C35-(phenol)carboxyphthiodiolenoneylpantetheine-4'-phosphoryl)-L-serine residue in the cytosol. C35-phenolphthiodiolenone synthase (No1) (EC 2.3.1.292), encoded by TD01GL002476.
- 19-4-hydroxyphenyl-nonadecanoyl-PpsAE + 2 (S)-methylmalonyl-CoA + 3 Malonyl CoA + 5 NADPH + 10 H+ + 6.81703e-07 prot_TD01GL002476 → C37-phenolcarboxyphthiodiolenone-PpsAE + 5 CO2 + 5 CoA + 2 H2O + 5 NADP+ in the cytosol. C37-phenolphthiodiolenone synthase (No1) (EC 2.3.1.292), encoded by TD01GL002476.

NAD salvage pathway III (to nicotinamide riboside);pyridine nucleotide cycling (plants)
- H2O + NMN + 5.83225e-07 prot_TD01GL000254 → 1-(beta-D ribofuranosyl)nicotinamide + phosphate in the cytosol. NMN 5'-nucleotidase;beta-nicotinamide D-ribonucleotide phosphohydrolase (No1) (EC 3.1.3.5), encoded by TD01GL000254.

fatty acid salvage
- Octanoyl-CoA (n-C8:0CoA) + Malonyl-[acyl-carrier protein] + H+ + 9.15767e-07 prot_TD01GL001279 → 3-Oxodecanoyl-[acyl-carrier protein] + CO2 + CoA in the cytosol. beta-ketodecanoyl-[acyl-carrier-protein] synthase (No1) (EC 2.3.1.207), encoded by TD01GL001279.
- ATP + CoA + decanoate + 0.000152589 prot_TD01GL001277 → AMP + decanoyl-CoA + Diphosphate in the cytosol. decanoate--CoA ligase (No1) (EC 6.2.1.3), encoded by TD01GL001277.

detoxification of reactive carbonyls in chloroplasts
- (E)-2-pentenal + NADPH + H+ + 0.00192102 prot_TD01GL000777 → (E)-2-pentenol + NADP+ in the cytosol. trans-2-pentenal reductase;trans-2-pentenal reducatase;trans-pentenal reductase (No1), encoded by TD01GL000777.
- (Z)-3-hexanal + NADPH + H+ + 1.33495e-05 prot_TD01GL000777 → (3Z)-hex-3-en-1-ol + NADP+ in the cytosol. cis-3-hexenal reducatase;cis-3-hexenal reductase (No1), encoded by TD01GL000777.

sucrose degradation I (sucrose phosphotransferase);sucrose degradation VII (sucrose 3-dehydrogenase);sucrose degradation III (sucrose invertase);heterolactic fermentation;sucrose degradation II (sucrose synthase);sucrose degradation IV (sucrose phosphorylase);mannitol cycle;D-sorbitol degradation I
- ATP + beta-D-fructofuranose + 0.4943 prot_TD01GL001441 → ADP + D-Fructose 6-phosphate + H+ in the cytosol. fructokinase;ATP:D-fructose 6-phosphotransferase (No1) (EC 2.7.1.4), encoded by TD01GL001441.

superpathway of pyrimidine deoxyribonucleotides de novo biosynthesis (E. coli)
- CDP + Reduced-NrdH-Proteins + 2.85833e-06 prot_TD01GL002250 → H2O + DCDP + Oxidized-NrdH-Proteins in the cytosol. 2'-deoxycytidine diphosphate:oxidized NrdH glutaredoxin-like protein oxidoreductase;CDP reductase (No1) (EC 1.17.4.1), encoded by TD01GL002250.
- Reduced-NrdH-Proteins + UDP + 5.71661e-07 prot_TD01GL002250 → H2O + DUDP + Oxidized-NrdH-Proteins in the cytosol. UDP reductase;2'-deoxyuridine 5'-diphosphate:oxidized NrdH glutaredoxin-like protein oxidoreductase (No1) (EC 1.17.4.1), encoded by TD01GL002250.

5,6-dimethylbenzimidazole biosynthesis I (aerobic)
- Reduced FMN + O2 + 0.00161403 prot_TD01GL002776 → dialurate + 5,6-Dimethylbenzimidazole + D-Erythrose 4-phosphate in the cytosol. aerobic 5,6-dimethylbenzimidazole synthase (No1) (EC 1.13.11.79), encoded by TD01GL002776.

C4 photosynthetic carbon assimilation cycle, PEPCK type;C4 photosynthetic carbon assimilation cycle, NADP-ME type;C4 photosynthetic carbon assimilation cycle, NAD-ME type;formaldehyde assimilation I (serine pathway);gluconeogenesis II (Methanobacterium thermoautotrophicum);partial TCA cycle (obligate autotrophs);reductive TCA cycle I;ethylene biosynthesis V (engineered);Methanobacterium thermoautotrophicum biosynthetic metabolism;CO2 fixation into oxaloacetate (anaplerotic);L-glutamine biosynthesis III;mixed acid fermentation
- hydrogencarbonate + Phosphoenolpyruvate + 8.55628e-05 prot_TD01GL002218 → Oxaloacetate + phosphate in the cytosol. phosphoenolpyruvate carboxylase (No1) (EC 4.1.1.31), encoded by TD01GL002218.

ajmaline and sarpagine biosynthesis
- perakine + NADPH + H+ + 0.0119482 prot_TD01GL001819 → raucaffrinoline + NADP+ in the cytosol. perakine reductase (No1) (EC 1.1.1.317), encoded by TD01GL001819.

glutarate degradation
- (S)-2-Hydroxyglutarate + O2 + 2.94608e-05 prot_TD01GL002178 → 2-Oxoglutarate + Hydrogen peroxide in the cytosol. (S)-2-hydroxyglutarate oxidase (No1), encoded by TD01GL002178.

lupulone and humulone biosynthesis
- ATP + CoA + isovalerate + 2.71575e-05 prot_TD01GL000990 → AMP + isovaleryl-CoA + Diphosphate in the cytosol. isovalerate--CoA ligase (No1) (EC 6.2.1.1), encoded by TD01GL000990.

glycine biosynthesis II;glycine cleavage
- Glycine + PROTEIN-LIPOYLLYSINE + H+ + 2.87993e-07 prot_TD01GL001918 → AMINOMETHYLDIHYDROLIPOYL-GCVH + CO2 in the cytosol. glycine decarboxylase;glycine dehydrogenase (No1) (EC 1.4.4.2), encoded by TD01GL001918.
- AMINOMETHYLDIHYDROLIPOYL-GCVH + CO2 + 0.000639762 prot_TD01GL001918 → Glycine + PROTEIN-LIPOYLLYSINE + H+ in the cytosol. glycine decarboxylase;glycine dehydrogenase (reversible) (No1) (EC 1.4.4.2), encoded by TD01GL001918.

adenosine deoxyribonucleotides de novo biosynthesis II
- ADP + Reduced-NrdH-Proteins + 0.000190829 prot_TD01GL002250 → H2O + DADP + Oxidized-NrdH-Proteins in the cytosol. 2'-deoxyadenosine 5'-diphosphate:oxidized NrdH glutaredoxin-like protein oxidoreductase;ADP reductase (No1) (EC 1.17.4.1), encoded by TD01GL002250.

lipoprotein posttranslational modification
- L-1-PHOSPHATIDYL-GLYCEROL + -Cys- + 0.0299763 prot_TD01GL002542 → a [prolipoprotein]-S-1,2-diacyl-sn-glyceryl-L-cysteine + H+ + sn-glycerol 1-phosphate in the cytosol. phosphatidylglycerolmdashprolipoprotein diacylglyceryl transferase (No1) (EC 2.5.1.145), encoded by TD01GL002542.
- Diacylglycerol-Prolipoproteins + Phosphoglycerides + 0.000202298 prot_TD01GL001172 → 1-Lyso-phospholipids + H+ + N-acyl-(S-1,2-diacyl-sn-glyceryl)-L-cysteine residue in the cytosol. apolipoprotein N-acyltransferase (No1) (EC 2.3.1.269), encoded by TD01GL001172.

myristate biosynthesis (mitochondria);oleate biosynthesis IV (anaerobic);palmitate biosynthesis II (bacteria and plant cytoplasm)
- D-3-Hydroxydodecanoyl-[acp] + 8.40543e-06 prot_TD01GL000534 → H2O + Trans-Dodec-2-enoyl-[acyl-carrier protein] in the cytosol. (R)-3-hydroxydodecanoyl-[acp] dehydratase;(3R)-3-hydroxydodecanoyl-[acyl-carrier protein] dehydratase;(3R)-3-hydroxydodecanoyl dehydratase;(3R)-3-hydroxydodecanoyl-[acp] dehydratase;(R)3-hydroxydodecanoyl-[acp]-[acyl-carrier protein]hydro-lyase (trans-dodeca-2-enoyl-[acyl-carrier-protein]-forming) (No1) (EC 4.2.1.59), encoded by TD01GL000534.

glyphosate degradation I
- 2 glyphosate + O2 + 1.19888e-06 prot_TD01GL000331 → 2 (aminomethyl)phosphonate + 2 Glyoxylate in the cytosol. glyphosate oxidoreductase (No1) (EC 1.5.3.23), encoded by TD01GL000331.

phthiocerol biosynthesis
- Behenoyl-ACPs + 2 (S)-methylmalonyl-CoA + 3 Malonyl CoA + 5 NADPH + 10 H+ + 0.0225466 prot_TD01GL002476 → C34-carboxyphthiodiolenone-PpsAE + 5 CO2 + 5 CoA + 2 H2O + 5 NADP+ in the cytosol. C33-phthiodiolenone synthase (No1) (EC 2.3.1.292), encoded by TD01GL002476.

hydrogen production VI;hydrogen production VIII;L-glutamate degradation VII (to butanoate);superpathway of fermentation (Chlamydomonas reinhardtii);hydrogen production III
- H2 + 2 Oxidized-ferredoxins + 1.32942e-05 prot_TD01GL002810 → 2 H+ + 2 Reduced-ferredoxins in the cytosol. Fe hydrogenase;Ech hydrogenase (No1) (EC 1.12.7.2), encoded by TD01GL002810.
- 2 H+ + 2 Reduced-ferredoxins + 1.41958e-05 prot_TD01GL002810 → H2 + 2 Oxidized-ferredoxins in the cytosol. Fe hydrogenase;Ech hydrogenase (reversible) (No1) (EC 1.12.7.2), encoded by TD01GL002810.

mevalonate degradation;L-leucine degradation I;ketogenesis
- (S)-3-hydroxy-3-methylglutaryl-CoA + 3.51924e-05 prot_TD01GL002206 → Acetoacetate + Acetyl-CoA in the cytosol. hydroxymethylglutaryl-CoA lyase (No1) (EC 4.1.3.4), encoded by TD01GL002206.

pyruvate fermentation to hexanol (engineered)
- (S)-3-Hydroxyhexanoyl-CoA + 4.23322e-07 prot_TD01GL000992 → H2O + Trans-Hex-2-enoyl-CoA in the cytosol. 3-hydroxyhexanoyl-CoA dehydratase (No1) (EC 4.2.1.150), encoded by TD01GL000992.
- Trans-Hex-2-enoyl-CoA + NADH + H+ + 3.97606e-06 prot_TD01GL002790 → hexanoyl-CoA + NAD+ in the cytosol. trans-2-hexenoyl-CoA reductase (No1) (EC 1.3.1.44), encoded by TD01GL002790.

benzoyl-CoA degradation III (anaerobic)
- H2O + cyclohex-1-ene-1-carbonyl-CoA + 4.60004e-05 prot_TD01GL000569 → 2-hydroxy-cyclohexane-1-carbonyl-CoA in the cytosol. cyclohex-1-ene-1-carboxyl-CoA hydratase (No1), encoded by TD01GL000569.

biotin-carboxyl carrier protein assembly;glyoxylate assimilation;3-hydroxypropanoate cycle;3-hydroxypropanoate/4-hydroxybutanate cycle
- ATP + hydrogencarbonate + a [BCCP dimer]-N6-biotinyl-L-lysine + 0.0103327 prot_TD01GL002043 → ADP + H+ + phosphate + a [BCCP dimer]-N6-carboxybiotinyl-L-lysine in the cytosol. biotin carboxylase (No1) (EC 6.3.4.14), encoded by TD01GL002043.

biotin biosynthesis from 8-amino-7-oxononanoate II
- 8-Amino-7-oxononanoate + L-Lysine + 1.42661e-05 prot_TD01GL000279 → (S)-2-amino-6-oxohexanoate + 7,8-Diaminononanoate in the cytosol. lysine--8-amino-7-oxononanoate transaminase (No1) (EC 2.6.1.105), encoded by TD01GL000279.
- (S)-2-amino-6-oxohexanoate + 7,8-Diaminononanoate + 3.24999e-06 prot_TD01GL000279 → 8-Amino-7-oxononanoate + L-Lysine in the cytosol. lysine--8-amino-7-oxononanoate transaminase (reversible) (No1) (EC 2.6.1.105), encoded by TD01GL000279.

thiosulfate oxidation I (to tetrathionate)
- 2 Cytochromes-C-Oxidized + 2 Thiosulfate + 1.67101e-05 prot_TD01GL002579 → tetrathionate + 2 A-REDUCED-TORY-PROTEIN + 2 H+ in the cytosol. thiosulfate dehydrogenase (No1) (EC 1.8.2.2), encoded by TD01GL002579.
- tetrathionate + 2 A-REDUCED-TORY-PROTEIN + 2 H+ + 8.98338e-10 prot_TD01GL002579 → 2 Cytochromes-C-Oxidized + 2 Thiosulfate in the cytosol. thiosulfate dehydrogenase (reversible) (No1) (EC 1.8.2.2), encoded by TD01GL002579.

L-methionine biosynthesis II (plants);L-methionine biosynthesis I;L-methionine biosynthesis III;S-adenosyl-L-methionine cycle I;S-adenosyl-L-methionine cycle II
- 5-methyltetrahydropteroyl tri-L-glutamate + L-Homocysteine + 5.60367e-06 prot_TD01GL003123 → tetrahydropteroyl tri-L-glutamate + L-Methionine in the cytosol. 5-methyltetrahydropteroyltriglutamate:homocysteine S-methyltransferase;methionine synthase;cobalamin-independent homocysteine transmethylase;cobalamin-independent methionine synthase;homocysteine methyltransferase (No1) (EC 2.1.1.14), encoded by TD01GL003123.
- tetrahydropteroyl tri-L-glutamate + L-Methionine + 5.70068e-05 prot_TD01GL003123 → 5-methyltetrahydropteroyl tri-L-glutamate + L-Homocysteine in the cytosol. 5-methyltetrahydropteroyltriglutamate:homocysteine S-methyltransferase;methionine synthase;cobalamin-independent homocysteine transmethylase;cobalamin-independent methionine synthase;homocysteine methyltransferase (reversible) (No1) (EC 2.1.1.14), encoded by TD01GL003123.

3-hydroxypropanoate/4-hydroxybutanate cycle
- Gamma-hydroxybutyrate + ATP + CoA + 5.63735e-08 prot_TD01GL001302 → 4-hydroxybutanoyl-CoA + AMP + Diphosphate in the cytosol. 4-hydroxybutyryl-CoA synthetase (No1) (EC 6.2.1.40), encoded by TD01GL001302.

UDP-N-acetylmuramoyl-pentapeptide biosynthesis III (meso-diaminopimelate containing)
- ATP + H2O + UDP-N-acetyl-alpha-D-muramoyl-L-alanyl-L-glutamate + 0.00051387 prot_TD01GL000461 → AMP + Diphosphate + H+ + UDP-N-acetylmuramoyl-L-alanyl-D-glutamate in the cytosol. UDP-N-acetyl-alpha-D-muramoyl-L-alanyl-L-glutamate epimerase (No1) (EC 5.1.1.23), encoded by TD01GL000461.

inosine 5'-phosphate degradation;adenosine nucleotides degradation I
- H2O + Xanthosine 5'-phosphate + 0.000636021 prot_TD01GL000254 → phosphate + Xanthosine in the cytosol. XMP phosphohydrolase;XMP 5'-nucleotidase (No1) (EC 3.1.3.5), encoded by TD01GL000254.

thiazole biosynthesis I (facultative anaerobic bacteria);thiazole biosynthesis II (aerobic bacteria)
- Dehydroglycine + 1-deoxy-D-xylulose 5-phosphate + C-terminal Gly-NH-CH(2)-C(O)SH residue + 3.11917e-08 prot_TD01GL003670 → 2-[(2R,5Z)-2-carboxy-4-methylthiazol-5(2H)-ylidene]ethyl phosphate + 2 H2O + C-terminal Gly-Gly residue in the cytosol. 1-deoxy-D-xylulose 5-phosphate:thiol sulfurtransferase;thiazole synthase (No1) (EC 2.8.1.10), encoded by TD01GL003670.
- ATP + H+ + C-terminal Gly-Gly residue + 1.69436e-05 prot_TD01GL001192 → Adenylated-ThiS-Proteins + Diphosphate in the cytosol. [sulfur-carrier protein ThiS] adenylyltransferase;ThiS adenylyltransferase (No1) (EC 2.7.7.73), encoded by TD01GL001192.

[2Fe-2S] iron-sulfur cluster biosynthesis
- L-Cysteine + -Cys- + 1.79531e-07 prot_TD01GL000663 → L-Alanine + 3-disulfanylalanine residue in the cytosol. L-cysteine desulfurase (No1) (EC 2.8.1.7), encoded by TD01GL000663.

4-hydroxyphenylacetate degradation
- (4S)-4-hydroxy-2-oxoheptanedioate + 1.78126e-06 prot_TD01GL002088 → Pyruvate + Succinic semialdehyde in the cytosol. 4-hydroxy-2-ketopimelate aldolase (No1) (EC 4.1.2.52), encoded by TD01GL002088.

4-aminobutanoate degradation IV;L-glutamate degradation IV
- 4-Aminobutanoate + Pyruvate + 0.272182 prot_TD01GL000876 → L-Alanine + Succinic semialdehyde in the cytosol. gamma aminobutyrate transaminase;gamma-aminobutyrate transaminase (pyruvate dependent) (No1) (EC 2.6.1.96), encoded by TD01GL000876.
- L-Alanine + Succinic semialdehyde + 8.31671e-08 prot_TD01GL000876 → 4-Aminobutanoate + Pyruvate in the cytosol. gamma aminobutyrate transaminase;gamma-aminobutyrate transaminase (pyruvate dependent) (reversible) (No1) (EC 2.6.1.96), encoded by TD01GL000876.

assimilatory sulfate reduction II
- 8 H+ + 6 Reduced-ferredoxins + sulfite + 1.40209e-06 prot_TD01GL001837 → 3 H2O + hydrogen sulfide + 6 Oxidized-ferredoxins in the cytosol. assimilatory sulfite reductase (ferredoxin);octaheme sulfite reductase;hydrogen sulfide:ferredoxin oxidoreductase;dissimilatory sulfite reductase (No1) (EC 1.8.7.1), encoded by TD01GL001837.

L-lysine fermentation to acetate and butanoate
- Acetyl-CoA + (S)-5-amino-3-oxohexanoate + 0.00380161 prot_TD01GL002428 → Acetoacetate + (S)-3-aminobutanoyl-CoA in the cytosol. (S)-5-amino-3-oxohexanoate cleavage enzyme (No1) (EC 2.3.1.247), encoded by TD01GL002428.
- Acetoacetate + (S)-3-aminobutanoyl-CoA + 0.00121321 prot_TD01GL002428 → Acetyl-CoA + (S)-5-amino-3-oxohexanoate in the cytosol. (S)-5-amino-3-oxohexanoate cleavage enzyme (reversible) (No1) (EC 2.3.1.247), encoded by TD01GL002428.

plastoquinol-9 biosynthesis I;vitamin E biosynthesis (tocopherols);L-tyrosine degradation I
- O2 + 3-(4-Hydroxyphenyl)pyruvate + 0.000135334 prot_TD01GL003564 → CO2 + homogentisate in the cytosol. 4-hydroxyphenylpyruvate dioxygenase (No1) (EC 1.13.11.27), encoded by TD01GL003564.

CDP-diacylglycerol biosynthesis III
- Acyl-[acyl-carrier protein] + phosphate + 0.0745297 prot_TD01GL002269 → Acyl carrier protein + Acyl-Phosphates in the cytosol. phosphate acyltransferase (No1) (EC 2.3.1.274), encoded by TD01GL002269.
- Acyl carrier protein + Acyl-Phosphates + 2.78034e-07 prot_TD01GL002269 → Acyl-[acyl-carrier protein] + phosphate in the cytosol. phosphate acyltransferase (reversible) (No1) (EC 2.3.1.274), encoded by TD01GL002269.

octanoyl-[acyl-carrier protein] biosynthesis (mitochondria, yeast);palmitate biosynthesis II (bacteria and plant cytoplasm)
- Butyryl-ACP + Malonyl-[acyl-carrier protein] + H+ + 0.000790553 prot_TD01GL000147 → 3-Oxohexanoyl-[acyl-carrier protein] + Acyl carrier protein + CO2 in the cytosol. beta-ketohexanoyl-[acp] synthase;butyryl-[acp]:malonyl-[acyl-carrier protein] C-acyltransferase (decarboxylating);3-oxo-hexanoyl-[acp] synthase (No1) (EC 2.3.1.179, 2.3.1.41), encoded by TD01GL000147.
- Hexanoyl-ACP + Malonyl-[acyl-carrier protein] + H+ + 7.63707e-05 prot_TD01GL000147 → 3-Oxooctanoyl-[acyl-carrier protein] + Acyl carrier protein + CO2 in the cytosol. 3-oxo-octanoyl-[acp] synthase;hexanoyl-[acp]:malonyl-[acyl-carrier protein] C-acyltransferase (decarboxylating);beta-ketooctanoyl-[acp] synthase (No1) (EC 2.3.1.179, 2.3.1.41), encoded by TD01GL000147.

mono-trans, poly-cis decaprenyl phosphate biosynthesis
- mono-trans,octa-cis-decaprenyl diphosphate + H2O + 0.000275062 prot_TD01GL003775 → trans,octacis-decaprenyl phosphate + H+ + phosphate in the cytosol. decaprenyl diphosphate phosphatase (No1), encoded by TD01GL003775.

guanosine deoxyribonucleotides de novo biosynthesis II
- GDP + Reduced-NrdH-Proteins + 3.05008e-07 prot_TD01GL002250 → H2O + DGDP + Oxidized-NrdH-Proteins in the cytosol. GDP reductase;2'-deoxyguanosine 5'-diphosphate:oxidized NrdH glutaredoxin-like protein oxidoreductase (No1) (EC 1.17.4.1), encoded by TD01GL002250.

2-methylcitrate cycle II;L-isoleucine biosynthesis IV;2-methylcitrate cycle I;beta-alanine biosynthesis II
- ATP + CoA + propanoate + 5.99684e-05 prot_TD01GL001777 → AMP + Diphosphate + Propanoyl-CoA in the cytosol. propionyl-CoA synthetase;propanoate:CoA ligase (AMP-forming);propionate-CoA ligase (No1) (EC 6.2.1.17), encoded by TD01GL001777.

L-homomethionine biosynthesis
- 5-(methylsulfanyl)-2-oxopentanoate + Amino-Acids-20 + 0.00601593 prot_TD01GL000590 → 2-Oxo-carboxylates + L-homomethionine in the cytosol. 2-oxo-5-methylthiopentanoate aminotransferase (No1), encoded by TD01GL000590.
- 2-Oxo-carboxylates + L-homomethionine + 2.37843e-06 prot_TD01GL000590 → 5-(methylsulfanyl)-2-oxopentanoate + Amino-Acids-20 in the cytosol. 2-oxo-5-methylthiopentanoate aminotransferase (reversible) (No1), encoded by TD01GL000590.

gondoate biosynthesis (anaerobic)
- 11Z-3-oxo-icos-11-enoyl-ACPs + NADPH + H+ + 0.01605 prot_TD01GL002055 → 3R-11Z-3-hydroxy-icos-11-enoyl-ACPs + NADP+ in the cytosol. (11Z)-3-oxo-icos-11-enoyl-[acp] reductase (No1) (EC 1.1.1.100), encoded by TD01GL002055.